I48 (AGStecher/OMM12-Resource): sucrose degradation V (sucrose alpha-glucosidase)
Organism: Bacteroides caecimuris
11 reactions and 4 genes.

- H2O + Sucrose -> D-Glucose + D-Fructose in the cytosol. sucrose glucohydrolase (EC 3.2.1.26, 3.2.1.48), encoded by QQR16792_1 or QQR19264_1.
- ATP + D-Fructose -> H+ + ADP + D-fructose-1-phosphate in the cytosol. ATP:D-fructose 1-phosphotransferase (EC 2.7.1.3), no gene assigned.
- D-fructose-1-phosphate <-> Glycerone-phosphate + D-Glyceraldehyde in the cytosol. D-Fructose 1-phosphate D-glyceraldehyde-3-phosphate-lyase (EC 4.1.2.13, 4.1.2.7), encoded by QQR16828_1.
- Glyceraldehyde3-phosphate <-> Glycerone-phosphate in the cytosol. D-glyceraldehyde-3-phosphate aldose-ketose-isomerase (EC 5.3.1.1), encoded by QQR18734_1.
- D-fructose-1,6-bisphosphate <-> Glycerone-phosphate + Glyceraldehyde3-phosphate in the cytosol. D-fructose-1,6-bisphosphate D-glyceraldehyde-3-phosphate-lyase (glycerone-phosphate-forming) (EC 4.1.2.13, 4.1.2.7), encoded by QQR16828_1.
- Sedoheptulose 1,7-bisphosphate <-> Glycerone-phosphate + D-Erythrose4-phosphate in the cytosol. Sedoheptulose 1,7-bisphosphate D-glyceraldehyde-3-phosphate-lyase (EC 4.1.2.13, 4.1.2.7), encoded by QQR16828_1.
- 1,6-di-O-phosphonato-beta-D-fructofuranose <-> Glycerone-phosphate + Glyceraldehyde3-phosphate in the cytosol. beta-D-fructose-1,6-bisphosphate D-glyceraldehyde-3-phosphate-lyase (glycerone-phosphate-forming) (EC 4.1.2.13, 4.1.2.7), encoded by QQR16828_1.
- ATP + D-Glyceraldehyde -> H+ + ADP + Glyceraldehyde3-phosphate in the cytosol. ATP:D-glyceraldehyde 3-phosphotransferase (EC 2.7.1.28), no gene assigned.
- ATP + Volemulose -> ADP + Sedoheptulose 1-phosphate in the cytosol. ATP:sedoheptulose 1-phosphotransferase (EC 2.7.1.3), no gene assigned.
- H2O + Sucrose -> ALPHA-D-GLUCOSE + FRUCTOSE in the cytosol. sucrose alpha-glucohydrolase (EC 3.2.1.26, 3.2.1.48), encoded by QQR16792_1.
- ATP + beta-D-Sedoheptulose -> ADP + Sedoheptulose 1-phosphate in the cytosol. ATP:sedoheptulose 1-phosphotransferase (EC 2.7.1.3), no gene assigned.

Genes: QQR16792_1, QQR19264_1, QQR18734_1, QQR16828_1